One subsystem of KBase model GCF_000092985.1, a genome-scale metabolic model of Nocardiopsis dassonvillei subsp. dassonvillei DSM 43111: 21 reactions and 25 genes.
The model file names no subsystems; reactions are grouped by the subsystem or pathway that their identifiers have in BiGG, VMH, KEGG or MetaCyc, so a group may be only a fragment of its pathway.

- FAD + L-Proline ⇌ FADH2 + 1-Pyrroline-5-carboxylate in the cytosol. Proline dehydrogenase (EC 1.5.99.8), encoded by NDAS_RS00400.
- NADP + L-Proline ⇌ NADPH + 2 H+ + 1-Pyrroline-5-carboxylate in the cytosol. L-Proline:NADP+ 5-oxidoreductase (EC 1.5.1.2), encoded by NDAS_RS24730.
- NAD + L-Proline ⇌ NADH + 2 H+ + 1-Pyrroline-5-carboxylate in the cytosol. L-Proline:NAD+ 5-oxidoreductase (EC 1.5.1.2), encoded by NDAS_RS24730.
- 2-Oxoglutarate + N-Acetylornithine ⇌ L-Glutamate + 2-Acetamido-5-oxopentanoate in the cytosol. N2-Acetyl-L-ornithine:2-oxoglutarate aminotransferase (EC 2.6.1.11), encoded by NDAS_RS15090.
- ATP + L-Glutamate ⇌ ADP + L-Glutamyl 5-phosphate in the cytosol. ATP:L-glutamate 5-phosphotransferase (EC 2.7.2.11), encoded by NDAS_RS16720.
- NADPH + H+ + L-Glutamyl 5-phosphate → NADP + Phosphate + L-Glutamate5-semialdehyde in the cytosol. L-glutamate-5-semialdehyde:NADP+ 5-oxidoreductase (phosphorylating) (EC 1.2.1.41), encoded by NDAS_RS16655.
- L-Glutamate5-semialdehyde → H2O + H+ + 1-Pyrroline-5-carboxylate in the cytosol. L-glutamate 5-semialdehyde dehydratase (spontaneous), no gene assigned.
- 2-Oxoglutarate + Ornithine ⇌ L-Glutamate + L-Glutamate5-semialdehyde in the cytosol. L-Ornithine:2-oxo-acid aminotransferase (EC 2.6.1.13), encoded by NDAS_RS03040.
- Acetyl-CoA + L-Glutamate → CoA + H+ + N-Acetyl-L-glutamate in the cytosol. Acetyl-CoA:L-glutamate N-acetyltransferase (EC 2.3.1.1), encoded by NDAS_RS15100 and NDAS_RS20820 and NDAS_RS24660.
- L-Glutamate + N-Acetylornithine ⇌ Ornithine + N-Acetyl-L-glutamate in the cytosol. N2-Acetyl-L-ornithine:L-glutamate N-acetyltransferase (EC 2.3.1.35), encoded by NDAS_RS15100 and NDAS_RS20820.
- H2O + N-Acetylornithine ⇌ Acetate + Ornithine in the cytosol. N2-Acetyl-L-ornithine amidohydrolase (EC 3.5.1.14, 3.5.1.16), encoded by NDAS_RS13155 and NDAS_RS07185.
- Ornithine + Carbamoylphosphate → Phosphate + H+ + Citrulline in the cytosol. Carbamoyl-phosphate:L-ornithine carbamoyltransferase (EC 2.1.3.3), encoded by NDAS_RS15085.
- Ornithine + H+ → CO2 + Putrescine in the cytosol. L-ornithine carboxy-lyase (putrescine-forming) (EC 4.1.1.17), no gene assigned.
- ATP + N-Acetyl-L-glutamate ⇌ ADP + n-acetylglutamyl-phosphate in the cytosol. ATP:N-acetyl-L-glutamate 5-phosphotransferase (EC 2.7.2.8), encoded by NDAS_RS15095.
- NADPH + H+ + n-acetylglutamyl-phosphate → NADP + Phosphate + 2-Acetamido-5-oxopentanoate in the cytosol. N-acetyl-L-glutamate-5-semialdehyde:NADP+ 5-oxidoreductase (phosphrylating) (EC 1.2.1.38), encoded by NDAS_RS15105.
- H2O + NAD + L-Glutamate5-semialdehyde → NADH + L-Glutamate + 2 H+ in the cytosol. L-Glutamate 5-semialdehyde:NAD+ oxidoreductase (EC 1.2.1.88, 1.5.1.12), encoded by NDAS_RS00395.
- H2O + 4-Guanidinobutanamide → NH3 + 4-Guanidinobutanoate in the cytosol. 4-Guanidinobutanamide amidohydrolase (EC 3.5.1.4), encoded by NDAS_RS18180.
- FAD + trans-4-Hydroxy-L-proline ⇌ FADH2 + 3-Hydroxy-L-1-pyrroline-5-carboxylate in the cytosol. trans-4-Hydroxy-L-proline:(acceptor) oxidoreductase (EC 1.5.-.-), encoded by NDAS_RS00400.
- H2O + NADP + 4-Aminobutanal → NADPH + 2 H+ + GABA in the cytosol. 4-Aminobutyraldehyde:NAD+ oxidoreductase (EC 1.2.1.3), encoded by NDAS_RS06640 and NDAS_RS16035 and NDAS_RS01335 and NDAS_RS24115 and NDAS_RS16040 and NDAS_RS16890 and NDAS_RS09550.
- H2O + NAD + 4-Aminobutanal → NADH + 2 H+ + GABA in the cytosol. 4-aminobutanal:NAD+ 1-oxidoreductase (EC 1.2.1.-, 1.2.1.19, 1.2.1.3), encoded by NDAS_RS06640 and NDAS_RS16035 and NDAS_RS01335 and NDAS_RS24115 and NDAS_RS16040 and NDAS_RS16890 and NDAS_RS09550.
- H2O + 3 H+ + Allophanate → 2 CO2 + 2 NH3 in the cytosol. Urea-1-carboxylate amidohydrolase (EC 3.5.1.54), encoded by NDAS_RS17610 and NDAS_RS17615.

Genes: NDAS_RS16720, NDAS_RS15100, NDAS_RS20820, NDAS_RS24660, NDAS_RS00400, NDAS_RS15090, NDAS_RS18180, NDAS_RS15095, NDAS_RS24730, NDAS_RS13155, NDAS_RS07185, NDAS_RS06640, NDAS_RS16035, NDAS_RS01335, NDAS_RS24115, NDAS_RS16040, NDAS_RS16890, NDAS_RS09550, NDAS_RS16655, NDAS_RS03040, NDAS_RS15105, NDAS_RS00395, NDAS_RS17610, NDAS_RS17615, NDAS_RS15085

Subsystem: Arginine and proline metabolism